Metabolic pathways - Thermocoleostomius sinensis (part 7 of 7)
KEGG pathway tsin01100
Organism: Thermocoleostomius sinensis (Prokaryotes > Bacteria > Cyanobacteriota > Thermocoleostomius)
Derived from the reference map by orthology, which does not show that the pathway is active here.

Further reactions
  sn-Glycerol 3-phosphate <=> 1-Acyl-sn-glycerol 3-phosphate. Acyl phosphate + sn-Glycerol 3-phosphate <=> 1-Acyl-sn-glycerol 3-phosphate + Orthophosphate (R12241, EC 2.3.1.275). Catalysed by acyl phosphate:glycerol-3-phosphate acyltransferase: plsY (OXH18_21515).
  1,2-Diacyl-sn-glycerol <=> Phosphatidate. ATP + 1,2-Diacyl-sn-glycerol <=> ADP + Phosphatidate (R02240, EC 2.7.1.107). Catalysed by diacylglycerol kinase (ATP): OXH18_03965.
  1,2-Diacyl-sn-glycerol <=> 3-D-Glucosyl-1,2-diacylglycerol. UDP-glucose + 1,2-Diacyl-sn-glycerol <=> UDP + 3-D-Glucosyl-1,2-diacylglycerol (R02689, EC 2.4.1.315, 2.4.1.336). Catalysed by processive 1,2-diacylglycerol beta-glucosyltransferase: OXH18_00050; 1,2-diacylglycerol 3-beta-glucosyltransferase: OXH18_06225.
  3-D-Glucosyl-1,2-diacylglycerol <=> Diglucosyldiacylglycerol. 3-D-Glucosyl-1,2-diacylglycerol + UDP-glucose <=> Diglucosyldiacylglycerol + UDP (R04377, EC 2.4.1.315). Catalysed by processive 1,2-diacylglycerol beta-glucosyltransferase: OXH18_00050.
  N-Acetyl-D-glucosamine 6-phosphate <=> D-Glucosamine 6-phosphate. N-Acetyl-D-glucosamine 6-phosphate + H2O <=> D-Glucosamine 6-phosphate + Acetate (R02059, EC 3.5.1.25). Catalysed by N-acetylglucosamine-6-phosphate deacetylase: nagA (OXH18_17910).
  N-Acetyl-D-glucosamine 6-phosphate <=> N-Acetyl-D-mannosamine 6-phosphate (R02087, EC 5.1.3.9). Catalysed by N-acylglucosamine-6-phosphate 2-epimerase: OXH18_19780.
  N-Acetyl-D-glucosamine 6-phosphate <=> N-Acetylmuramic acid 6-phosphate. (R)-Lactate + N-Acetyl-D-glucosamine 6-phosphate <=> N-Acetylmuramic acid 6-phosphate + H2O (R08555, EC 4.2.1.126). Catalysed by N-acetylmuramic acid 6-phosphate etherase: murQ (OXH18_03730).
  CDP-diacylglycerol <=> Phosphatidylglycerophosphate. CDP-diacylglycerol + sn-Glycerol 3-phosphate <=> CMP + Phosphatidylglycerophosphate (R01801, EC 2.7.8.5). Catalysed by CDP-diacylglycerol---glycerol-3-phosphate 3-phosphatidyltransferase: pgsA (OXH18_16950).
  Cardiolipin <=> Phosphatidylglycerol. 2 Phosphatidylglycerol <=> Cardiolipin + Glycerol (R07390, EC 2.7.8.-). Catalysed by cardiolipin synthase A/B: OXH18_12815.
  D-Glucose 6-phosphate <=> D-Glucose. ATP + D-Glucose <=> ADP + D-Glucose 6-phosphate (R00299, EC 2.7.1.2). Catalysed by glucokinase: OXH18_19785; glucokinase: OXH18_18785.
  D-Glucose 6-phosphate <=> D-Fructose 6-phosphate (R00771, EC 5.3.1.9). Catalysed by glucose-6-phosphate isomerase: OXH18_03025.
  Glutathione <=> Cys-Gly. Glutathione + H2O <=> Cys-Gly + L-Glutamate (R00494, EC 3.4.19.13). Catalysed by gamma-glutamyltranspeptidase / glutathione hydrolase: OXH18_09445, ggt (OXH18_18710).
  Cys-Gly <=> Glycine + L-Cysteine. Cys-Gly + H2O <=> L-Cysteine + Glycine (R00899, EC 3.4.11.1, 3.4.11.2). Catalysed by leucyl aminopeptidase: OXH18_01655; aminopeptidase N: OXH18_02845.
  Glutathione <=> (5-L-Glutamyl)-L-amino acid. Glutathione + L-Amino acid <=> Cys-Gly + (5-L-Glutamyl)-L-amino acid (R01262, EC 2.3.2.2). Catalysed by gamma-glutamyltranspeptidase / glutathione hydrolase: OXH18_09445, ggt.
  Glutathione <=> R-S-Glutathione. RX + Glutathione <=> Halide + R-S-Glutathione (R03522, EC 2.5.1.18). Catalysed by glutathione S-transferase: OXH18_02395, OXH18_06620, OXH18_07835, OXH18_16675, OXH18_19620.
  R-S-Glutathione <=> R-S-Cysteinylglycine. R-S-Glutathione + H2O <=> R-S-Cysteinylglycine + L-Glutamate (R03916, EC 2.3.2.2). Catalysed by gamma-glutamyltranspeptidase / glutathione hydrolase: OXH18_09445, ggt.
  R-S-Cysteinylglycine <=> S-Substituted L-cysteine. R-S-Cysteinylglycine + H2O <=> S-Substituted L-cysteine + Glycine (R04951, EC 3.4.11.1, 3.4.11.2). Catalysed by leucyl aminopeptidase: OXH18_01655; aminopeptidase N: OXH18_02845.
  Glutathione disulfide <=> Glutathione. 2 Glutathione + NADP+ <=> Glutathione disulfide + NADPH + H+ (R00115, EC 1.8.1.7). Catalysed by glutathione reductase (NADPH): gorA (OXH18_07055).
  Peptide <=> L-Proline. Peptide + H2O <=> L-Proline + Peptide (R00135, EC 3.4.11.5). Catalysed by proline iminopeptidase: pip (OXH18_06050).
  4-Hydroxy-2-oxoglutarate <=> Glyoxylate. 4-Hydroxy-2-oxoglutarate <=> Pyruvate + Glyoxylate (R00470, EC 4.1.3.42). Catalysed by 2-dehydro-3-deoxyphosphogluconate aldolase / (4S)-4-hydroxy-2-oxoglutarate aldolase: OXH18_21475.
  L-Asparagine <=> L-Aspartate. L-Asparagine + H2O <=> L-Aspartate + Ammonia (R00485, EC 3.5.1.1). Catalysed by L-asparaginase: OXH18_25100; L-asparaginase / beta-aspartyl-peptidase: OXH18_02135.
  Nitrile <=> Ammonia. Nitrile + 2 H2O <=> Carboxylate + Ammonia (R00540, EC 3.5.5.1). Catalysed by nitrilase: OXH18_15550.
  ITP <=> IMP. ITP + H2O <=> IMP + Diphosphate (R00720, EC 3.6.1.66). Catalysed by XTP/dITP diphosphohydrolase: rdgB.
  ITP <=> IDP. ATP + IDP <=> ADP + ITP (R00722, EC 2.7.4.6). Catalysed by nucleoside-diphosphate kinase: ndk.
  Ethanol <=> Acetaldehyde. Ethanol + NAD+ <=> Acetaldehyde + NADH + H+ (R00754, EC 1.1.1.1). Catalysed by S-(hydroxymethyl)glutathione dehydrogenase / alcohol dehydrogenase: OXH18_08470; alcohol dehydrogenase, propanol-preferring: OXH18_10440.
  D-Sorbitol <=> D-Fructose. D-Sorbitol + NAD+ <=> D-Fructose + NADH + H+ (R00875, EC 1.1.1.14). Catalysed by L-iditol 2-dehydrogenase: OXH18_16360, OXH18_19040.
  Dolichyl phosphate D-mannose <=> GDP-mannose + Dolichyl phosphate. GDP-mannose + Dolichyl phosphate <=> GDP + Dolichyl phosphate D-mannose (R01009, EC 2.4.1.83). Catalysed by dolichol-phosphate mannosyltransferase: OXH18_08830, OXH18_23995.
  D-Ribose <=> D-Ribose 5-phosphate. ATP + D-Ribose <=> ADP + D-Ribose 5-phosphate (R01051, EC 2.7.1.15). Catalysed by ribokinase: rbsK (OXH18_13075).
  ADP-ribose <=> D-Ribose 5-phosphate. ADP-ribose + H2O <=> AMP + D-Ribose 5-phosphate (R01054, EC 3.6.1.13, 3.6.1.-). Catalysed by ADP-ribose diphosphatase: OXH18_19730.
  Acyl-[acyl-carrier protein] <=> trans-2,3-Dehydroacyl-[acyl-carrier protein]. Acyl-[acyl-carrier protein] + NADP+ <=> trans-2,3-Dehydroacyl-[acyl-carrier protein] + NADPH + H+ (R01404, EC 1.3.1.10). Catalysed by enoyl-[acyl-carrier protein] reductase I: fabI.
  5-Methylcytosine <=> Thymine. 5-Methylcytosine + H2O <=> Thymine + Ammonia (R01411, EC 3.5.4.1). Catalysed by cytosine/creatinine deaminase: codA, OXH18_23605.
  Cob(I)alamin <=> Cobamide coenzyme. ATP + Cob(I)alamin <=> Triphosphate + Cobamide coenzyme (R01492, EC 2.5.1.17). Catalysed by cob(I)alamin adenosyltransferase: OXH18_01200; cob(I)alamin adenosyltransferase: cobO, OXH18_11060.
  Deoxycytidine <=> dCMP. dCMP + H2O <=> Deoxycytidine + Orthophosphate (R01664, EC 3.1.3.5). Catalysed by 5'/3'-nucleotidase: surE.
  Pyridoxal <=> Pyridoxine. Pyridoxine + NADP+ <=> Pyridoxal + NADPH + H+ (R01708, EC 1.1.1.65). Catalysed by pyridoxine 4-dehydrogenase: OXH18_05110.
  Pyridoxal <=> Pyridoxamine. Pyridoxamine + H2O + Oxygen <=> Pyridoxal + Ammonia + Hydrogen peroxide (R01710, EC 1.4.3.5). Catalysed by pyridoxamine 5'-phosphate oxidase: OXH18_17375.
  Pyridoxal <=> Pyridoxine. Pyridoxine + Oxygen <=> Pyridoxal + Hydrogen peroxide (R01711, EC 1.4.3.5). Catalysed by pyridoxamine 5'-phosphate oxidase: OXH18_17375.
  (R)-S-Lactoylglutathione <=> (R)-Lactate. (R)-S-Lactoylglutathione + H2O <=> Glutathione + (R)-Lactate (R01736, EC 3.1.2.6). Catalysed by hydroxyacylglutathione hydrolase: gloB (OXH18_04885), OXH18_22815.
  Imidazole-4-acetaldehyde <=> Imidazole-4-acetate. Imidazole-4-acetaldehyde + NAD+ + H2O <=> Imidazole-4-acetate + NADH + H+ (R04065, EC 1.2.1.3). Catalysed by aldehyde dehydrogenase (NAD+): OXH18_20585.
  N-Methylhistamine <=> Methylimidazole acetaldehyde. N-Methylhistamine + H2O + Oxygen <=> Methylimidazole acetaldehyde + Ammonia + Hydrogen peroxide (R04674, EC 1.4.3.4). Catalysed by monoamine oxidase: OXH18_05950, OXH18_15970.
  Nicotinamide-beta-riboside <=> Nicotinamide D-ribonucleotide. Nicotinamide D-ribonucleotide + H2O <=> Nicotinamide-beta-riboside + Orthophosphate (R02323, EC 3.1.3.5). Catalysed by 5'/3'-nucleotidase: surE.
  Nicotinamide D-ribonucleotide <=> NAD+. ATP + Nicotinamide D-ribonucleotide <=> Diphosphate + NAD+ (R00137, EC 2.7.7.18). Catalysed by nicotinate-nucleotide adenylyltransferase: OXH18_18985, nadD.
  Bilirubin <=> Biliverdin. Bilirubin + NAD+ <=> Biliverdin + NADH + H+ (R02391, EC 1.3.1.24). Catalysed by biliverdin reductase: OXH18_03040.
  Bilirubin <=> Biliverdin. Bilirubin + NADP+ <=> Biliverdin + NADPH + H+ (R02393, EC 1.3.1.24). Catalysed by biliverdin reductase: OXH18_03040.
  Deoxyuridine <=> dUMP. dUMP + H2O <=> Deoxyuridine + Orthophosphate (R02102, EC 3.1.3.5). Catalysed by 5'/3'-nucleotidase: surE.
  (R)-S-Lactoylglutathione <=> Methylglyoxal. (R)-S-Lactoylglutathione <=> Glutathione + Methylglyoxal (R02530, EC 4.4.1.5). Catalysed by lactoylglutathione lyase: gloA (OXH18_05995).
  beta-D-Fructose 6-phosphate <=> alpha-D-Glucose 6-phosphate. alpha-D-Glucose 6-phosphate <=> beta-D-Fructose 6-phosphate (R02740, EC 5.3.1.9). Catalysed by glucose-6-phosphate isomerase: OXH18_03025.
  2-Deoxy-D-ribose 5-phosphate <=> D-Glyceraldehyde 3-phosphate. 2-Deoxy-D-ribose 5-phosphate <=> D-Glyceraldehyde 3-phosphate + Acetaldehyde (R01066, EC 4.1.2.4). Catalysed by deoxyribose-phosphate aldolase: deoC (OXH18_05310).
  2-Deoxy-D-ribose 5-phosphate <=> Deoxyribose. 2-Deoxy-D-ribose 5-phosphate + ADP <=> Deoxyribose + ATP (R02750, EC 2.7.1.15). Catalysed by ribokinase: rbsK.
  3-Oxoacyl-[acyl-carrier protein] <=> (3R)-3-Hydroxyacyl-[acyl-carrier protein]. (3R)-3-Hydroxyacyl-[acyl-carrier protein] + NADP+ <=> 3-Oxoacyl-[acyl-carrier protein] + NADPH + H+ (R02767, EC 1.1.1.100). Catalysed by 3-oxoacyl-[acyl-carrier protein] reductase: OXH18_07895, fabG.
  (3R)-3-Hydroxyacyl-[acyl-carrier protein] <=> trans-2,3-Dehydroacyl-[acyl-carrier protein]. (3R)-3-Hydroxyacyl-[acyl-carrier protein] <=> trans-2,3-Dehydroacyl-[acyl-carrier protein] + H2O (R10208, EC 4.2.1.59). Catalysed by 3-hydroxyacyl-[acyl-carrier-protein] dehydratase: fabZ.
  UDP-N-acetylmuramoyl-L-alanine <=> UDP-N-acetylmuramoyl-L-alanyl-D-glutamate. ATP + UDP-N-acetylmuramoyl-L-alanine + D-Glutamate <=> ADP + Orthophosphate + UDP-N-acetylmuramoyl-L-alanyl-D-glutamate (R02783, EC 6.3.2.9). Catalysed by UDP-N-acetylmuramoylalanine--D-glutamate ligase: murD (OXH18_24480).
  UDP-N-acetylmuramoyl-L-alanyl-gamma-D-glutamyl-L-lysine <=> UDPMurNAc(oyl-L-Ala-D-gamma-Glu-L-Lys-D-Ala-D-Ala). ATP + UDP-N-acetylmuramoyl-L-alanyl-gamma-D-glutamyl-L-lysine + D-Alanyl-D-alanine <=> ADP + Orthophosphate + UDPMurNAc(oyl-L-Ala-D-gamma-Glu-L-Lys-D-Ala-D-Ala) (R04573, EC 6.3.2.10). Catalysed by UDP-N-acetylmuramoyl-tripeptide--D-alanyl-D-alanine ligase: OXH18_19480.
  UDPMurNAc(oyl-L-Ala-D-gamma-Glu-L-Lys-D-Ala-D-Ala) <=> MurAc(oyl-L-Ala-D-gamma-Glu-L-Lys-D-Ala-D-Ala)-diphospho-undecaprenol. UDPMurNAc(oyl-L-Ala-D-gamma-Glu-L-Lys-D-Ala-D-Ala) + di-trans,poly-cis-Undecaprenyl phosphate <=> UMP + MurAc(oyl-L-Ala-D-gamma-Glu-L-Lys-D-Ala-D-Ala)-diphospho-undecaprenol (R05629, EC 2.7.8.13). Catalysed by phospho-N-acetylmuramoyl-pentapeptide-transferase: mraY.
  MurAc(oyl-L-Ala-D-gamma-Glu-L-Lys-D-Ala-D-Ala)-diphospho-undecaprenol <=> Undecaprenyl-diphospho-N-acetylmuramoyl-(N-acetylglucosamine)-L-alanyl-gamma-D-glutamyl-L-lysyl-D-alanyl-D-alanine. MurAc(oyl-L-Ala-D-gamma-Glu-L-Lys-D-Ala-D-Ala)-diphospho-undecaprenol + UDP-N-acetyl-alpha-D-glucosamine <=> Undecaprenyl-diphospho-N-acetylmuramoyl-(N-acetylglucosamine)-L-alanyl-gamma-D-glutamyl-L-lysyl-D-alanyl-D-alanine + UDP (R05662, EC 2.4.1.227). Catalysed by UDP-N-acetylglucosamine--N-acetylmuramyl-(pentapeptide) pyrophosphoryl-undecaprenol N-acetylglucosamine transferase: murG.
  XTP <=> Xanthosine 5'-phosphate. XTP + H2O <=> Xanthosine 5'-phosphate + Diphosphate (R02720, EC 3.6.1.66). Catalysed by XTP/dITP diphosphohydrolase: rdgB.
  5-Hydroxyindoleacetaldehyde <=> Serotonin. Serotonin + H2O + Oxygen <=> 5-Hydroxyindoleacetaldehyde + Ammonia + Hydrogen peroxide (R02908, EC 1.4.3.4). Catalysed by monoamine oxidase: OXH18_05950, OXH18_15970.
  Pantetheine <=> Pantetheine 4'-phosphate. ATP + Pantetheine <=> ADP + Pantetheine 4'-phosphate (R02971, EC 2.7.1.33). Catalysed by type III pantothenate kinase: OXH18_23515.
  N-Formyl-L-aspartate <=> L-Aspartate. N-Formyl-L-aspartate + H2O <=> Formate + L-Aspartate (R00526, EC 3.5.1.15). Catalysed by aspartoacylase: OXH18_14835.
  UDP-N-acetylmuramoyl-L-alanine <=> UDP-N-acetylmuramate. ATP + UDP-N-acetylmuramate + L-Alanine <=> ADP + Orthophosphate + UDP-N-acetylmuramoyl-L-alanine (R03193, EC 6.3.2.8). Catalysed by UDP-N-acetylmuramate--alanine ligase: murC (OXH18_20490).
  4-Trimethylammoniobutanal <=> 4-Trimethylammoniobutanoate. 4-Trimethylammoniobutanal + NAD+ + H2O <=> 4-Trimethylammoniobutanoate + NADH + H+ (R03283, EC 1.2.1.3). Catalysed by aldehyde dehydrogenase (NAD+): OXH18_20585.
  3'-AMP <=> Adenosine. 3'-AMP + H2O <=> Adenosine + Orthophosphate (R01562, EC 3.1.3.6). Catalysed by 5'/3'-nucleotidase: surE.
  3'-UMP <=> Uridine. 3'-UMP + H2O <=> Uridine + Orthophosphate (R01877, EC 3.1.3.6). Catalysed by 5'/3'-nucleotidase: surE.
  Carbamate <=> Carbamoyl phosphate. ATP + Carbamate <=> ADP + Carbamoyl phosphate (R01395, EC 6.3.5.5). Catalysed by carbamoyl-phosphate synthase large subunit: carB; carbamoyl-phosphate synthase small subunit: carA.
  L-Selenocysteine <=> L-Alanine + Hydrogen selenide. L-Selenocysteine + Reduced acceptor <=> Hydrogen selenide + L-Alanine + Acceptor (R03599, EC 4.4.1.16). Catalysed by cysteine desulfurase / selenocysteine lyase: OXH18_06180.
  Aminoacetone <=> Methylglyoxal. Aminoacetone + H2O + Oxygen <=> Methylglyoxal + Ammonia + Hydrogen peroxide (R02529, EC 1.4.3.21, 1.4.3.4). Catalysed by monoamine oxidase: OXH18_05950, OXH18_15970; primary-amine oxidase: OXH18_24305.
  Glutaminyl-tRNA <=> L-Glutamyl-tRNA(Gln). Glutaminyl-tRNA + L-Glutamate + Orthophosphate + ADP <=> L-Glutamyl-tRNA(Gln) + L-Glutamine + ATP + H2O (R03905, EC 6.3.5.7). Catalysed by aspartyl-tRNA(Asn)/glutamyl-tRNA(Gln) amidotransferase subunit A: OXH18_16015, gatA (OXH18_20635); aspartyl-tRNA(Asn)/glutamyl-tRNA(Gln) amidotransferase subunit B: gatB (OXH18_04065); aspartyl-tRNA(Asn)/glutamyl-tRNA(Gln) amidotransferase subunit C: gatC (OXH18_11040).
  3'-CMP <=> Cytidine. 3'-CMP + H2O <=> Cytidine + Orthophosphate (R02370, EC 3.1.3.6). Catalysed by 5'/3'-nucleotidase: surE.
  5-Hydroxyindoleacetaldehyde <=> 5-Hydroxyindoleacetate. 5-Hydroxyindoleacetaldehyde + NAD+ + H2O <=> 5-Hydroxyindoleacetate + H+ + NADH (R04903, EC 1.2.1.3). Catalysed by aldehyde dehydrogenase (NAD+): OXH18_20585.
  5-Hydroxykynurenamine <=> 4,6-Dihydroxyquinoline. 5-Hydroxykynurenamine + H2O + Oxygen <=> 4,6-Dihydroxyquinoline + Ammonia + Hydrogen peroxide + H2O (R04908, EC 1.4.3.4). Catalysed by monoamine oxidase: OXH18_05950, OXH18_15970.
  Selenohomocysteine <=> L-Selenomethionine. Selenohomocysteine + 5-Methyltetrahydropteroyltri-L-glutamate <=> L-Selenomethionine + Tetrahydropteroyltri-L-glutamate (R09365, EC 2.1.1.13). Catalysed by 5-methyltetrahydrofolate--homocysteine methyltransferase: metH.
  L-Selenomethionine <=> Selenomethionyl-tRNA(Met). ATP + L-Selenomethionine + tRNA(Met) <=> AMP + Diphosphate + Selenomethionyl-tRNA(Met) (R04773, EC 6.1.1.10). Catalysed by methionyl-tRNA synthetase: metG (OXH18_02900), OXH18_06035.
  Guanosine 3'-phosphate <=> Guanosine. Guanosine 3'-phosphate + H2O <=> Guanosine + Orthophosphate (R02148, EC 3.1.3.6). Catalysed by 5'/3'-nucleotidase: surE.
  trans-3-Chloroacrylic acid <=> trans-3-Chloroallyl aldehyde. trans-3-Chloroallyl aldehyde + H2O <=> trans-3-Chloroacrylic acid + 2 H+ (R05237, EC 1.2.1.3). Catalysed by aldehyde dehydrogenase (NAD+): OXH18_20585.
  trans-3-Chloroallyl aldehyde <=> trans-3-Chloro-2-propene-1-ol. trans-3-Chloro-2-propene-1-ol + NAD+ <=> trans-3-Chloroallyl aldehyde + NADH + H+ (R05233, EC 1.1.1.1). Catalysed by S-(hydroxymethyl)glutathione dehydrogenase / alcohol dehydrogenase: OXH18_08470; alcohol dehydrogenase, propanol-preferring: OXH18_10440.
  cis-3-Chloroacrylic acid <=> cis-3-Chloroallyl aldehyde. cis-3-Chloroallyl aldehyde + H2O <=> cis-3-Chloroacrylic acid + 2 H+ (R05238, EC 1.2.1.3). Catalysed by aldehyde dehydrogenase (NAD+): OXH18_20585.
  cis-3-Chloroallyl aldehyde <=> cis-3-Chloro-2-propene-1-ol. cis-3-Chloro-2-propene-1-ol + NAD+ <=> cis-3-Chloroallyl aldehyde + NADH + H+ (R05234, EC 1.1.1.1). Catalysed by S-(hydroxymethyl)glutathione dehydrogenase / alcohol dehydrogenase: OXH18_08470; alcohol dehydrogenase, propanol-preferring: OXH18_10440.
  Chloroacetic acid <=> Chloroacetaldehyde. Chloroacetaldehyde + NAD+ + H2O <=> Chloroacetic acid + NADH + H+ (R05286, EC 1.2.1.3). Catalysed by aldehyde dehydrogenase (NAD+): OXH18_20585.
  cis-2-Chloro-4-carboxymethylenebut-2-en-1,4-olide <=> 2-Chloromaleylacetate. cis-2-Chloro-4-carboxymethylenebut-2-en-1,4-olide + H2O <=> 2-Chloromaleylacetate (R05511, EC 3.1.1.45). Catalysed by carboxymethylenebutenolidase: OXH18_00345, OXH18_00825, OXH18_04830, OXH18_12905.
  Biuret <=> Urea-1-carboxylate. Biuret + H2O <=> Urea-1-carboxylate + Ammonia (R05563, EC 3.5.1.84). Catalysed by biuret amidohydrolase: OXH18_10730.
  Cobalt-precorrin 3 <=> Cobalt-precorrin 4. Cobalt-precorrin 3 + S-Adenosyl-L-methionine <=> Cobalt-precorrin 4 + S-Adenosyl-L-homocysteine (R05809, EC 2.1.1.131). Catalysed by cobalt-precorrin 5A hydrolase / cobalt-factor III methyltransferase / precorrin-3B C17-methyltransferase: cobJ.
  L-Allothreonine <=> Glycine. L-Allothreonine <=> Glycine + Acetaldehyde (R06171, EC 4.1.2.48). Catalysed by threonine aldolase: OXH18_19950.
  (R)-Lipoate <=> Lipoyl-AMP. ATP + (R)-Lipoate <=> Diphosphate + Lipoyl-AMP (R07770, EC 6.3.1.20). Catalysed by lipoate---protein ligase: OXH18_19630.
  4-Fluoromuconolactone <=> 2-Maleylacetate. 4-Fluoromuconolactone + H2O <=> 2-Maleylacetate + Hydrofluoric acid (R08121, EC 3.1.1.45). Catalysed by carboxymethylenebutenolidase: OXH18_00345, OXH18_00825, OXH18_04830, OXH18_12905.
  Chlorophyll b <=> Chlorophyllide b. Chlorophyllide b + Phytyl diphosphate <=> Chlorophyll b + Diphosphate (R09067, EC 2.5.1.62). Catalysed by chlorophyll/bacteriochlorophyll a synthase: chlG.
  Linamarin <=> Acetone cyanohydrin. Linamarin + H2O <=> Acetone cyanohydrin + beta-D-Glucose (R10040, EC 3.2.1.21). Catalysed by beta-glucosidase: OXH18_14765; beta-glucosidase: OXH18_08630.
  (S)-2-Aminobutanoate <=> 2-Oxobutanoate. (S)-2-Aminobutanoate + 2-Oxoglutarate <=> 2-Oxobutanoate + L-Glutamate (R10991, EC 2.6.1.42). Catalysed by branched-chain amino acid aminotransferase: OXH18_19500.
  gamma-L-Glutamyl-L-2-aminobutyrate <=> Ophthalmate. ATP + gamma-L-Glutamyl-L-2-aminobutyrate + Glycine <=> ADP + Orthophosphate + Ophthalmate (R10994, EC 6.3.2.3). Catalysed by glutathione synthase: gshB.
  (R)-Lipoate <=> Enzyme N6-(lipoyl)lysine. ATP + (R)-Lipoate + [Lipoyl-carrier protein]-L-lysine <=> Protein N6-(lipoyl)lysine + AMP + Diphosphate (R11143, EC 6.3.1.20). Catalysed by lipoate---protein ligase: OXH18_19630.
  Acyl-[acyl-carrier protein] <=> Acyl phosphate. Acyl-[acyl-carrier protein] + Orthophosphate <=> Acyl phosphate + Acyl-carrier protein (R12240, EC 2.3.1.274). Catalysed by phosphate acyltransferase: plsX (OXH18_08335).
  (R)-Lipoate <=> Lipoylprotein. ATP + (R)-Lipoate + Glycine cleavage system H <=> Lipoylprotein + AMP + Diphosphate (R12433, EC 6.3.1.20). Catalysed by lipoate---protein ligase: OXH18_19630.
  Dihydrolipoate <=> Dihydrolipoyl-AMP. ATP + Dihydrolipoate <=> Dihydrolipoyl-AMP + Diphosphate (R12434). Catalysed by lipoate---protein ligase: OXH18_19630.
  Daidzin <=> Daidzein. Daidzin + H2O <=> Daidzein + beta-D-Glucose (R13051, EC 3.2.1.21). Catalysed by beta-glucosidase: OXH18_14765; beta-glucosidase: OXH18_08630.
  Acyl-[acyl-carrier protein] + Malonyl-[acyl-carrier protein] <=> 3-Oxoacyl-[acyl-carrier protein] + CO2 + Acyl-carrier protein (R02768, EC 2.3.1.179). Catalysed by 3-oxoacyl-[acyl-carrier-protein] synthase II: fabF, OXH18_19130.

Other genes on the map
  apcA (OXH18_23170): allophycocyanin subunit alpha [K02092]
  OXH18_21785: allophycocyanin subunit beta [K02093]
  apcB (OXH18_23175): allophycocyanin subunit beta [K02093]
  OXH18_23180: phycobilisome linker polypeptide [K02094]
  OXH18_06810: allophycocyanin subunit alpha-B [K02095]
  OXH18_21780: allophycocyanin subunit alpha-B [K02095]
  OXH18_21790: allophycocyanin subunit alpha-B [K02095]
  OXH18_21800: allophycocyanin subunit alpha-B [K02095]
  OXH18_21795: phycobilisome rod-core linker polypeptide [K02096]
  OXH18_24470: phycobilisome rod-core linker polypeptide [K02096]
  apcB (OXH18_09380): allophycocyanin subunit beta [K02097]
  atpB (OXH18_23695): F0F1 ATP synthase subunit A [K02108]
  OXH18_23705: F0F1 ATP synthase subunit B' [K02109]
  OXH18_23710: F0F1 ATP synthase subunit B [K02109]
  atpE (OXH18_23700): ATP synthase F0 subunit C [K02110]
  atpA (OXH18_23720): F0F1 ATP synthase subunit alpha [K02111; EC 7.1.2.2, 7.2.2.1]
  atpD (OXH18_20805): F0F1 ATP synthase subunit beta [K02112; EC 7.1.2.2, 7.2.2.1]
  atpH (OXH18_23715): ATP synthase F1 subunit delta [K02113]
  atpC (OXH18_20810): ATP synthase F1 subunit epsilon [K02114]
  OXH18_23725: F0F1 ATP synthase subunit gamma [K02115]
  ctaD (OXH18_12565): cytochrome c oxidase subunit I [K02274; EC 7.1.1.9]
  ctaD (OXH18_17445): cytochrome c oxidase subunit I [K02274; EC 7.1.1.9]
  OXH18_12560: cytochrome c oxidase subunit II [K02275; EC 7.1.1.9]
  OXH18_17450: cytochrome c oxidase subunit II [K02275; EC 7.1.1.9]
  OXH18_12570: heme-copper oxidase subunit III [K02276; EC 7.1.1.9]
  OXH18_17440: heme-copper oxidase subunit III [K02276; EC 7.1.1.9]
  cpcA (OXH18_14985): phycocyanin subunit alpha [K02284]
  OXH18_14980: phycocyanin subunit beta [K02285]
  OXH18_14990: phycobilisome linker polypeptide [K02286]
  OXH18_14995: phycobilisome linker polypeptide [K02286]
  OXH18_15000: phycobilisome linker polypeptide [K02287]
  OXH18_15005: HEAT repeat domain-containing protein [K02288; EC 4.4.1.32]
  OXH18_15010: HEAT repeat domain-containing protein [K02289; EC 4.4.1.32]
  OXH18_15015: phycobilisome rod-core linker polypeptide [K02290]
  OXH18_15020: phycobilisome rod-core linker polypeptide [K02290]
  OXH18_15025: phycobilisome rod-core linker polypeptide [K02290]
  OXH18_15030: phycobilisome rod-core linker polypeptide [K02290]
  OXH18_17635: phycobilisome rod-core linker polypeptide [K02290]
  nagB (OXH18_17905): glucosamine-6-phosphate deaminase [K02564; EC 3.5.99.6]
  petA (OXH18_21560): apocytochrome f [K02634]
  OXH18_19880: cytochrome b6 [K02635]
  petD (OXH18_19875): cytochrome b6-f complex subunit IV [K02637]
  petE (OXH18_16435): plastocyanin [K02638]
  OXH18_09665: 2Fe-2S iron-sulfur cluster-binding protein [K02639]
  OXH18_10920: 2Fe-2S iron-sulfur cluster-binding protein [K02639]
  OXH18_14185: ferredoxin [K02639]
  OXH18_14695: 2Fe-2S iron-sulfur cluster-binding protein [K02639]
  OXH18_17035: 2Fe-2S iron-sulfur cluster-binding protein [K02639]
  petG (OXH18_13030): cytochrome b6-f complex subunit PetG [K02640]
  OXH18_10040: ferredoxin-NADP reductase [K02641; EC 1.18.1.2]
  OXH18_01480: photosystem I reaction center subunit II [K02692]
  OXH18_03005: Photosystem I reaction center subunit III [K02694]
  OXH18_21750: Photosystem I reaction center subunit III [K02694]
  psaI (OXH18_11880): photosystem I reaction center subunit VIII [K02696]
  psaI (OXH18_21745): photosystem I reaction center subunit VIII [K02696]
  psaJ (OXH18_03000): photosystem I reaction center subunit IX [K02697]
  OXH18_21755: photosystem I reaction center subunit IX [K02697]
  psaK (OXH18_00165): photosystem I reaction center subunit PsaK [K02698]
  psaK (OXH18_18625): photosystem I reaction center subunit PsaK [K02698]
  OXH18_07025: photosystem I reaction center subunit XI [K02699]
  OXH18_11885: photosystem I reaction center subunit XI [K02699]
  OXH18_21740: photosystem I reaction center subunit XI [K02699]
  psaM (OXH18_04910): photosystem I reaction center subunit XII [K02700]
  OXH18_00205: photosystem I protein PsaX [K02702]
  psbB (OXH18_17295): photosystem II chlorophyll-binding protein CP47 [K02704]
  psbB (OXH18_21820): photosystem II chlorophyll-binding protein CP47 [K02704]
  OXH18_17605: chlorophyll a/b binding light-harvesting protein [K02705]
  OXH18_17610: chlorophyll a/b binding light-harvesting protein [K02705]
  OXH18_17615: chlorophyll a/b binding light-harvesting protein [K02705]
  psbC (OXH18_21810): photosystem II reaction center protein CP43 [K02705]
  psbC (OXH18_24065): photosystem II reaction center protein CP43 [K02705]
  psbE (OXH18_11905): cytochrome b559 subunit alpha [K02707]
  psbF (OXH18_11900): cytochrome b559 subunit beta [K02708]
  psbH (OXH18_00680): photosystem II reaction center protein PsbH [K02709]
  OXH18_05895: photosystem II reaction center protein I [K02710]
  OXH18_11890: photosystem II reaction center protein J [K02711]
  OXH18_23920: photosystem II reaction center protein K [K02712]
  OXH18_11895: photosystem II reaction center protein L [K02713]
  psbM (OXH18_17305): photosystem II reaction center protein PsbM [K02714]
  OXH18_01020: photosystem II manganese-stabilizing polypeptide [K02716]
  psbP (OXH18_25110): photosystem II reaction center PsbP [K02717]
  OXH18_17290: photosystem II reaction center protein T [K02718]
  psbU (OXH18_10155): photosystem II complex extrinsic protein PsbU [K02719]
  psbV (OXH18_16430): photosystem II cytochrome c-550 [K02720]
  OXH18_18190: photosystem II reaction center X protein [K02722]
  OXH18_06870: photosystem II protein Y [K02723]
  psbZ (OXH18_13305): photosystem II reaction center protein PsbZ [K02724]
  OXH18_10595: penicillin-binding protein 2 [K03587; EC 3.4.16.4]
  petN (OXH18_13445): cytochrome b6-f complex subunit PetN [K03689]
  mtgA (OXH18_03055): monofunctional biosynthetic peptidoglycan transglycosylase [K03814; EC 2.4.99.28]
  OXH18_23215: NAD(P)/FAD-dependent oxidoreductase [K03885; EC 1.6.5.9]
  OXH18_06740: penicillin-binding protein 1A [K05366; EC 2.4.99.28, 3.4.16.4]
  mrdA (OXH18_07615): penicillin-binding protein 2 [K05515; EC 3.4.16.4]
  mrdA (OXH18_12410): penicillin-binding protein 2 [K05515; EC 3.4.16.4]
  dacB (OXH18_16095): D-alanyl-D-alanine carboxypeptidase/D-alanyl-D-alanine-endopeptidase [K07259; EC 3.4.16.4, 3.4.21.-]
  OXH18_20165: D-alanyl-D-alanine carboxypeptidase family protein [K07260; EC 3.4.17.14]
  psb27 (OXH18_00880): photosystem II protein Psb27 [K08902]
  psb28 (OXH18_16025): photosystem II reaction center protein Psb28 [K08903]
  psb28 (OXH18_15315): photosystem II reaction center protein Psb28 [K08904]
  OXH18_06415: c-type cytochrome [K08906]
  OXH18_07445: c-type cytochrome [K08906]
  OXH18_17685: phytanoyl-CoA dioxygenase family protein [K18562; EC 1.14.20.-]

Modules complete in this genome
  Lysine biosynthesis, DAP aminotransferase pathway, aspartate => lysine (M00527)
  Tocopherol/tocotorienol biosynthesis, homogentisate + phytyl/geranylgeranyl-PP => tocopherol/tocotorienol (M00112)
  Valine/isoleucine biosynthesis, pyruvate => valine / 2-oxobutanoate => isoleucine (M00019)
  Cysteine biosynthesis, serine => cysteine (M00021)
  Tryptophan biosynthesis, chorismate => tryptophan (M00023)
  C10-C20 isoprenoid biosynthesis, bacteria (M00364)
  Ornithine biosynthesis, glutamate => ornithine (M00028)
  De novo purine biosynthesis, PRPP + glutamine => IMP (M00048)
  Adenine ribonucleotide biosynthesis, IMP => ADP,ATP (M00049)
  Guanine ribonucleotide biosynthesis, IMP => GDP,GTP (M00050)
  Pyrimidine ribonucleotide biosynthesis, UMP => UDP/UTP,CDP/CTP (M00052)
  beta-Oxidation, acyl-CoA synthesis (M00086)
  NAD(P)H:quinone oxidoreductase, chloroplasts and cyanobacteria (M00145)
  Citrate cycle, first carbon oxidation, oxaloacetate => 2-oxoglutarate (M00010)
  Glycolysis, core module involving three-carbon compounds (M00002)
  Pentose phosphate pathway (Pentose phosphate cycle) (M00004)
  PRPP biosynthesis, ribose-5P => PRPP (M00005)
  Pentose phosphate pathway, oxidative phase, glucose-6P => ribulose-5P (M00006)
  Glycolysis (Embden-Meyerhof pathway), glucose => pyruvate (M00001)
  NAD biosynthesis, aspartate => quinolinate => NAD (M00115)
  Pentose phosphate pathway, non-oxidative phase, fructose-6P => ribose-5P (M00007)
  Proline biosynthesis, glutamate => proline (M00015)
  Threonine biosynthesis, aspartate => homoserine => threonine (M00018)
  Coenzyme A biosynthesis, pantothenate => CoA (M00120)
  Heme biosynthesis, plants and bacteria, glutamate => heme (M00121)
  C5 isoprenoid biosynthesis, non-mevalonate pathway (M00096)
  Lycopene biosynthesis, geranylgeranyl-PP => lycopene (M00097)
  Assimilatory sulfate reduction, sulfate => H2S (M00176)
  Cytochrome c oxidase, prokaryotes (M00155)
  UDP-Glc biosynthesis, Glc => UDP-Glc (M00549)
  Glycine cleavage system (M00621)
  Assimilatory nitrate reduction, nitrate => ammonia (M00531)
  Trehalose biosynthesis, D-glucose-1P => trehalose (M00565)
  Isoleucine biosynthesis, threonine => 2-oxobutanoate => isoleucine (M00570)
  F-type ATPase, prokaryotes and chloroplasts (M00157)
  Phosphate acetyltransferase-acetate kinase pathway, acetyl-CoA => acetate (M00579)
  Leucine biosynthesis, 2-oxoisovalerate => 2-oxoisocaproate (M00432)
  Fatty acid biosynthesis, initiation (M00082)
  Fatty acid biosynthesis, elongation (M00083)
  Photosystem II (M00161)
  CAM (Crassulacean acid metabolism), dark (M00168)
  Pyruvate oxidation, pyruvate => acetyl-CoA (M00307)
  Reductive pentose phosphate cycle (Calvin cycle) (M00165)
  Nitrogen fixation, nitrogen => ammonia (M00175)
  Arginine biosynthesis, ornithine => arginine (M00844)
  dTDP-L-Rha biosynthesis, Glc-1P => dTDP-L-Rha (M00793)
  Glycogen biosynthesis, glucose-1P => glycogen/starch (M00854)
  Lipoic acid biosynthesis, plants and bacteria, octanoyl-ACP => dihydrolipoyl-E2/H (M00881)
  Molybdenum cofactor biosynthesis, GTP => molybdenum cofactor (M00880)
  Proline degradation, proline => glutamate (M00970)
  UDP-GlcNAc biosynthesis, prokaryotes, Fru-6P => UDP-GlcNAc (M00909)
  UDP-MurNAc biosynthesis, Fru-6P => UDP-MurNAc (M00995)
  GDP-L-Fuc biosynthesis, GDP-Man => GDP-L-Fuc (M01016)
  UDP-GlcA/GalA biosynthesis, UDP-Glc => UDP-GlcA => UDP-GalA (M00999)
  Ornithine-ammonia cycle (M00978)
  Zeaxanthin biosynthesis, lycopene => beta-carotene => zeaxanthin (M01045)
  GDP-Man biosynthesis, Fru-6P => GDP-Man (M01000)
